Reactions with no subsystem in Arabidopsis thaliana (part 7 of 8)
Subsystem of Model_Night (LucianaMartins26/DielModels), a genome-scale metabolic model of Arabidopsis thaliana. It holds 1455 reactions.

1081. phosphatidyl serine synthase family protein (R07376_c_Night)
   L-Serine_c Night + Phosphatidylethanolamine Night => Ethanolamine Night + Phosphatidylserine Night  (cytosol Night)

1082. phosphatidylserine decarboxylase (R02055_c_Night)
   Phosphatidylserine Night => CO2_c Night + Phosphatidylethanolamine Night  (cytosol Night)

1083. phosphatidylserine synthase 1 (R07377_c_Night)
   L-Serine_c Night + Phosphatidylcholine Night => Choline Night + Phosphatidylserine Night  (cytosol Night)

1084. tryptophan synthase, alpha subunit, putative (R02340_c_Night)
   Indoleglycerol phosphate Night <=> Indole Night + (2R)-2-Hydroxy-3-(phosphonooxy)-propanal_c Night  (cytosol Night)

1085. peroxidase, putative (R03919_c_Night)
   Sinapyl alcohol_c Night => Lignin Night  (cytosol Night)

1086. glutamate-1-semialdehyde 2,1-aminomutase 2 (GSA 2) / glutamate-1-semialdehyde aminotransferase 2 (GSA-AT 2) (R02272_c_Night)
   (S)-4-Amino-5-oxopentanoate Night => 5-Aminolevulinate Night  (cytosol Night)

1087. porphobilinogen synthase, putative / delta-aminolevulinic acid dehydratase, putative (R00036_c_Night)
   2 5-Aminolevulinate Night => Porphobilinogen Night + 2 H2O_c Night  (cytosol Night)

1088. glutathione peroxidase, putative (R07035_c_Night)
   15(S)-HPETE Night + 2 Glutathione Night => (15S)-15-Hydroxy-5,8,11-cis-13-trans-eicosatetraenoate Night + H2O_c Night + Oxidized glutathione Night  (cytosol Night)

1089. glutathione S-transferase, putative (R07069_c_Night)
   Bromobenzene-3,4-oxide Night + Glutathione Night => 3,4-Dihydro-3-hydroxy-4-S-glutathionyl bromobenzene Night  (cytosol Night)

1090. glutathione S-transferase, putative (R07070_c_Night)
   Bromobenzene-2,3-oxide Night + Glutathione Night => 2,3-Dihydro-2-S-glutathionyl-3-hydroxy bromobenzene Night  (cytosol Night)

1091. glutathione S-transferase, putative (R07083_c_Night)
   Benzo[a]pyrene-4,5-oxide Night + Glutathione Night => 4,5-Dihydro-4-hydroxy-5-S-glutathionyl-benzo[a]pyrene Night  (cytosol Night)

1092. glutathione S-transferase, putative (R07084_c_Night)
   Benzo[a]pyrene-7,8-diol Night + Glutathione Night => 7,8-Dihydro-7-hydroxy-8-S-glutathionyl-benzo[a]pyrene Night + H2O_c Night  (cytosol Night)

1093. glutathione S-transferase, putative (R07091_c_Night)
   2,2-Dichloroacetaldehyde Night + Glutathione Night => S-(2,2-Dichloro-1-hydroxy)ethyl glutathione Night  (cytosol Night)

1094. glutathione S-transferase, putative (R07092_c_Night)
   1,1-Dichloroethylene epoxide Night + Glutathione Night => 2-(S-Glutathionyl)acetyl chloride Night + HCl Night  (cytosol Night)

1095. glutathione S-transferase, putative (R07094_c_Night)
   2-(S-Glutathionyl)acetyl chloride Night + Glutathione Night => 2-(S-Glutathionyl)acetyl glutathione Night + HCl Night  (cytosol Night)

1096. glutathione S-transferase, putative (R07093_c_Night)
   Chloroacetyl chloride Night + Glutathione Night => S-(2-Chloroacetyl)glutathione Night + HCl Night  (cytosol Night)

1097. glutathione S-transferase, putative (R07100_c_Night)
   Trichloroethene Night + Glutathione Night => S-(1,2-Dichlorovinyl)glutathione Night + HCl Night  (cytosol Night)

1098. glutathione S-transferase, putative (R07113_c_Night)
   1,2-Dibromoethane Night + Glutathione Night => Glutathione episulfonium ion Night + 2 Hydrobromic acid Night  (cytosol Night)

1099. glutathione S-transferase, putative (R07116_c_Night)
   2-Bromoacetaldehyde Night + Glutathione Night => S-(Formylmethyl)glutathione Night + Hydrobromic acid Night  (cytosol Night)

1100. ATGSTF7 (GLUTATHIONE S-TRANSFERASE 11); glutathione transferase (R08280_c_Night)
   Aldophosphamide Night + Glutathione Night => 4-Glutathionyl cyclophosphamide Night + H2O_c Night  (cytosol Night)

1101. branched chain alpha-keto acid dehydrogenase E2 subunit (din3) (R06735_c_Night)
   Tropine Night => Acetyltropine Night  (cytosol Night)

1102. R00970_c_Night
   ITP Night + Uridine Night => IDP Night + UMP Night  (cytosol Night)

1103. R01549_c_Night
   Uridine Night + dATP_c Night => UMP Night + dADP Night  (cytosol Night)

1104. R01880_c_Night
   Uridine Night + dGTP_c Night => UMP Night + dGDP Night  (cytosol Night)

1105. R02097_c_Night
   Uridine Night + dTTP_c Night => UMP Night + dTDP Night  (cytosol Night)

1106. R02327_c_Night
   Uridine Night + dCTP_c Night => UMP Night + dCDP Night  (cytosol Night)

1107. R02332_c_Night
   Uridine Night + dUTP Night => UMP Night + dUDP Night  (cytosol Night)

1108. cystathionine gamma-synthase, chloroplast / O-succinylhomoserine (Thiol)-lyase (CGS) (R01287_c_Night)
   O-Acetyl-L-homoserine Night + Hydrogen sulfide_c Night => Acetate_c Night + L-Homocysteine Night  (cytosol Night)

1109. lycopene beta cyclase (LYC) (R05341_c_Night)
   Lycopene Night <=> gamma-Carotene Night  (cytosol Night)

1110. lycopene epsilon cyclase (R06965_c_Night)
   gamma-Carotene Night => alpha-Carotene Night  (cytosol Night)

1111. BETA-OHASE 1 (BETA-HYDROXYLASE 1); beta-carotene hydroxylase (R07530_c_Night)
   alpha-Carotene Night => Zeinoxanthin Night  (cytosol Night)

1112. LUT1 (LUTEIN DEFICIENT 1); oxygen binding  [SP:tr:Q6TBX7_ARATH] (R07531_c_Night)
   Zeinoxanthin Night => Lutein Night  (cytosol Night)

1113. LUT1 (LUTEIN DEFICIENT 1); oxygen binding  [SP:tr:Q6TBX7_ARATH] (R07850_c_Night)
   alpha-Carotene Night => alpha-Cryptoxanthin Night  (cytosol Night)

1114. BETA-OHASE 1 (BETA-HYDROXYLASE 1); beta-carotene hydroxylase (R07851_c_Night)
   alpha-Cryptoxanthin Night => Lutein Night  (cytosol Night)

1115. LYC (LYCOPENE CYCLASE); lycopene beta cyclase (R07856_c_Night)
   beta-Zeacarotene Night => 7,8-Dihydro-beta-carotene Night  (cytosol Night)

1116. BETA-OHASE 1 (BETA-HYDROXYLASE 1); beta-carotene hydroxylase (R07558_c_Night)
   beta-Carotene Night => beta-Cryptoxanthin Night  (cytosol Night)

1117. BETA-OHASE 1 (BETA-HYDROXYLASE 1); beta-carotene hydroxylase (R07559_c_Night)
   beta-Cryptoxanthin Night => Zeaxanthin Night  (cytosol Night)

1118. A11/CFI/TT5 (TRANSPARENT TESTA 5); chalcone isomerase (R07990_c_Night)
   Pinocembrin chalcone Night => Pinocembrin Night  (cytosol Night)

1119. isoleucyl-tRNA synthetase, putative / isoleucine--tRNA ligase, putative (R03656_c_Night)
   ATP_c Night + L-Isoleucine Night + tRNA(Ile)_c Night => AMP_c Night + L-Isoleucyl-tRNA(Ile)_c Night + Pyrophosphate_c Night  (cytosol Night)

1120. riboflavin kinase/FAD synthetase family protein (R00549_c_Night)
   ATP_c Night + Riboflavin_c Night => ADP_c Night + FMN Night  (cytosol Night)

1121. 4-hydroxyphenylpyruvate dioxygenase (HPD) (R01372_c_Night)
   Oxygen_c Night + Phenylpyruvate Night => 2-Hydroxyphenylacetate Night + CO2_c Night  (cytosol Night)

1122. homogentisate 1,2-dioxygenase (R02519_c_Night)
   Homogentisate Night + Oxygen_c Night => 4-Maleylacetoacetate Night  (cytosol Night)

1123. catalase 3 (SEN2) (R02670_c_Night)
   2 3-Hydroxyanthranilate Night + 2 Oxygen_c Night => Cinnavalininate Night + 2 H2O2 Night  (cytosol Night)

1124. coproporphyrinogen III oxidase, putative / coproporphyrinogenase, putative / coprogen oxidase, putative (R03220_c_Night)
   Coproporphyrinogen III Night + Oxygen_c Night => Protoporphyrinogen IX Night + 2 CO2_c Night + 2 H2O_c Night  (cytosol Night)

1125. protoporphyrinogen oxidase (PPOX) (R03222_c_Night)
   3 Oxygen_c Night + 2 Protoporphyrinogen IX Night => 6 H2O_c Night + 2 Protoporphyrin Night  (cytosol Night)

1126. ferrochelatase II (R00310_c_Night)
   Fe2+ Night + Protoporphyrin Night => Heme Night + 2 H+_c Night  (cytosol Night)

1127. COX10 (CYTOCHROME C OXIDASE 10); prenyltransferase (R07411_c_Night)
   Heme Night => Heme O Night  (cytosol Night)

1128. COX15 (CYTOCHROME C OXIDASE 15)  [SP:Q9FKT8_ARATH] (R07412_c_Night)
   Heme O Night => Heme A Night  (cytosol Night)

1129. copper amine oxidase, putative (R04027_c_Night)
   N-Methylputrescine Night + Oxygen_c Night => 1-Methylpyrrolinium Night + H2O2 Night + NH3_c Night  (cytosol Night)

1130. monooxygenase family protein (R04982_c_Night)
   2-Hexaprenyl-6-methoxyphenol Night + Oxygen_c Night => 2-Hexaprenyl-6-methoxy-1,4-benzoquinone Night + H2O_c Night  (cytosol Night)

1131. UbiE/COQ5 methyltransferase family (R04983_c_Night)
   2-Hexaprenyl-6-methoxy-1,4-benzoquinone Night + S-Adenosyl-L-methionine Night => 2-Hexaprenyl-3-methyl-6-methoxy-1,4-benzoquinone Night + S-Adenosyl-L-homocysteine Night  (cytosol Night)

1132. omega-3 fatty acid desaturase, chloroplast (FAD7) (FADD) (R05492_c_Night)
   1,1,1-Trichloro-2,2-bis(4-chlorophenyl)ethane Night + Oxygen_c Night => cis-2,3-Dihydrodiol 1,1,1-Trichloro-2,2-bis(4'-chlorophenyl)ethane Night  (cytosol Night)

1133. 3-oxoacyl-[acyl-carrier-protein] synthase III, chloroplast / beta-ketoacyl-ACP synthase III / 3-ketoacyl-acyl carrier protein synthase III (KAS III) (R04726_c_Night)
   Dodecanoyl-[acyl-carrier protein] Night + Malonyl-[acyl-carrier protein] Night => 3-Oxotetradecanoyl-[acp] Night + CO2_c Night  (cytosol Night)

1134. 3-oxoacyl-[acyl-carrier-protein] synthase III, chloroplast / beta-ketoacyl-ACP synthase III / 3-ketoacyl-acyl carrier protein synthase III (KAS III) (R04952_c_Night)
   Butyryl-[acp] Night + Malonyl-[acyl-carrier protein] Night => 3-Oxohexanoyl-[acp] Night + CO2_c Night  (cytosol Night)

1135. 3-oxoacyl-[acyl-carrier-protein] synthase III, chloroplast / beta-ketoacyl-ACP synthase III / 3-ketoacyl-acyl carrier protein synthase III (KAS III) (R04957_c_Night)
   Hexanoyl-[acp] Night + Malonyl-[acyl-carrier protein] Night => 3-Oxooctanoyl-[acp] Night + CO2_c Night  (cytosol Night)

1136. 3-oxoacyl-[acyl-carrier-protein] synthase III, chloroplast / beta-ketoacyl-ACP synthase III / 3-ketoacyl-acyl carrier protein synthase III (KAS III) (R04960_c_Night)
   Malonyl-[acyl-carrier protein] Night + Octanoyl-[acp] Night => 3-Oxodecanoyl-[acp] Night + CO2_c Night  (cytosol Night)

1137. 3-oxoacyl-[acyl-carrier-protein] synthase III, chloroplast / beta-ketoacyl-ACP synthase III / 3-ketoacyl-acyl carrier protein synthase III (KAS III) (R04963_c_Night)
   Decanoyl-[acp] Night + Malonyl-[acyl-carrier protein] Night => 3-Oxododecanoyl-[acp] Night + CO2_c Night  (cytosol Night)

1138. 3-oxoacyl-[acyl-carrier-protein] synthase III, chloroplast / beta-ketoacyl-ACP synthase III / 3-ketoacyl-acyl carrier protein synthase III (KAS III) (R04968_c_Night)
   Malonyl-[acyl-carrier protein] Night + Tetradecanoyl-[acp] Night => 3-Oxohexadecanoyl-[acp] Night + CO2_c Night  (cytosol Night)

1139. FAB1 (FATTY ACID BIOSYNTHESIS 1); fatty-acid synthase (R07762_c_Night)
   Hexadecanoyl-[acp] Night + Malonyl-[acyl-carrier protein] Night => 3-Oxostearoyl-[acp] Night + CO2_c Night  (cytosol Night)

1140. chalcone and stilbene synthase family protein (R06568_c_Night)
   p-Coumaroyl-CoA Night => Isoliquiritigenin Night  (cytosol Night)

1141. chalcone-flavanone isomerase / chalcone isomerase (CHI) (R06556_c_Night)
   Isoliquiritigenin Night <=> Liquiritigenin Night  (cytosol Night)

1142. CYP98A8 (cytochrome P450, family 98, subfamily A, polypeptide 8); oxygen binding (R07436_c_Night)
   p-Coumaroyl-CoA Night => Caffeoyl-CoA Night  (cytosol Night)

1143. 2,3-biphosphoglycerate-independent phosphoglycerate mutase family protein / phosphoglyceromutase family protein (R02952_c_Night)
   4-Coumarate Night => 4-Hydroxystyrene Night + CO2_c Night  (cytosol Night)

1144. 4-Coumarate:oxygen oxidoreductase (R02950_c_Night)
   4-Coumarate Night + Oxygen_c Night => 3,4-Dihydroxy-trans-cinnamate Night + H2O_c Night  (cytosol Night)

1145. S-Adenosyl-L-methionine:3,4-dihydroxy-trans-cinnamate 3-O-methyltransferase (R03366_c_Night)
   3,4-Dihydroxy-trans-cinnamate Night + S-Adenosyl-L-methionine Night => Ferulate Night + S-Adenosyl-L-homocysteine Night  (cytosol Night)

1146. CYP98A8 (cytochrome P450, family 98, subfamily A, polypeptide 8); oxygen binding (R07826_c_Night)
   4-Coumarate Night => 3,4-Dihydroxy-trans-cinnamate Night  (cytosol Night)

1147. riboflavin biosynthesis protein, putative (R07281_c_Night)
   D-Ribulose 5-phosphate Night => 3,4-Dihydroxy-2-butanone 4-phosphate Night + Formate Night  (cytosol Night)

1148. R04457_c_Night
   3,4-Dihydroxy-2-butanone 4-phosphate Night => 6,7-Dimethyl-8-(1-D-ribityl)lumazine Night + 2 H2O_c Night + Orthophosphate_c Night  (cytosol Night)

1149. lumazine-binding family protein (R00066_c_Night)
   2 6,7-Dimethyl-8-(1-D-ribityl)lumazine Night => Riboflavin_c Night  (cytosol Night)

1150. arginine decarboxylase 1 (SPE1) (ARGDC) (R00566_c_Night)
   L-Arginine Night => Agmatine Night + CO2_c Night  (cytosol Night)

1151. diacylglycerol kinase (ATDGK1) (R02240_c_Night)
   1,2-Diacyl-sn-glycerol Night + ATP_c Night => ADP_c Night + Phosphatidate Night  (cytosol Night)

1152. 1,2-diacylglycerol 3-beta-galactosyltransferase, putative / monogalactosyldiacylglycerol synthase, putative / MGDG synthase, putative (R02691_c_Night)
   1,2-Diacyl-sn-glycerol Night + UDP-D-galactose Night => 1,2-Diacyl-3-beta-D-galactosyl-sn-glycerol Night + UDP Night  (cytosol Night)

1153. chorismate mutase, putative (R01715_c_Night)
   Chorismate Night <=> Prephenate Night  (cytosol Night)

1154. Prephenate hydro-lyase (decarboxylating) (R01373N_c_Night)
   Prephenate Night => CO2_c Night + H2O_c Night + Phenylpyruvate Night  (cytosol Night)

1155. isochorismate synthase 1 (ICS1) / isochorismate mutase (R01717_c_Night)
   Chorismate Night <=> Isochorismate Night  (cytosol Night)

1156. aminodeoxychorismate synthase (R01716_c_Night)
   Chorismate Night + L-Glutamine_c Night => 4-Amino-4-deoxychorismate Night + L-Glutamate_c Night  (cytosol Night)

1157. aminodeoxychorismate lyase (R05553_c_Night)
   4-Amino-4-deoxychorismate Night => 4-Aminobenzoate Night + Pyruvate_c Night  (cytosol Night)

1158. R03066_c_Night
   2-Amino-7,8-dihydro-4-hydroxy-6-(diphosphooxymethyl)pteridine Night + 4-Aminobenzoate Night => Dihydropteroate Night + Pyrophosphate_c Night  (cytosol Night)

1159. pantoate-beta-alanine ligase (R02473_c_Night)
   (R)-Pantoate Night + ATP_c Night + beta-Alanine Night => Pantothenate Night + AMP_c Night + Pyrophosphate_c Night  (cytosol Night)

1160. pyruvate dehydrogenase E1 component alpha subunit, chloroplast (R03270_c_Night)
   2-(alpha-Hydroxyethyl)thiamine diphosphate Night + Lipoamide Night => S-Acetyldihydrolipoamide Night + Thiamin diphosphate_c Night  (cytosol Night)

1161. ketol-acid reductoisomerase (R05069_c_Night)
   (S)-2-Aceto-2-hydroxybutanoate Night <=> (R)-3-Hydroxy-3-methyl-2-oxopentanoate Night  (cytosol Night)

1162. uridine 5'-monophosphate synthase / UMP synthase (PYRE-F) (UMPS) (R08231_c_Night)
   5-FU Night + 5-Phospho-alpha-D-ribose 1-diphosphate Night => 5-Fluorouridine monophosphate Night + Pyrophosphate_c Night  (cytosol Night)

1163. phosphoribosyltransferase family protein (R08237_c_Night)
   5-Phospho-alpha-D-ribose 1-diphosphate Night + 6-Mercaptopurin Night => 6-Thioinosine 5'-monophosphate Night + Pyrophosphate_c Night  (cytosol Night)

1164. phosphoribosyltransferase family protein (R08238_c_Night)
   6-Methylmercaptopurine Night + 5-Phospho-alpha-D-ribose 1-diphosphate Night => 6-Methylthiopurine 5'-monophosphate ribonucleotide Night + Pyrophosphate_c Night  (cytosol Night)

1165. phosphoribosyltransferase family protein (R08245_c_Night)
   Thioguanine Night + 5-Phospho-alpha-D-ribose 1-diphosphate Night => 6-Thioguanosine monophosphate Night + Pyrophosphate_c Night  (cytosol Night)

1166. bacterial transferase hexapeptide repeat-containing protein (R04567_c_Night)
   UDP-N-acetyl-D-glucosamine Night + (3R)-3-Hydroxytetradecanoyl-[acyl-carrier protein] Night => UDP-3-O-(3-hydroxytetradecanoyl)-N-acetylglucosamine Night  (cytosol Night)

1167. glycosyl transferase family 28 protein (R05027_c_Night)
   Undecaprenyl-diphospho-N-acetylmuramoyl-L-alanyl-D-glutamyl-L-lysyl-D-alanyl-D-alanine Night + UDP-N-acetyl-D-glucosamine Night => Undecaprenyl-diphospho-N-acetylmuramoyl-(N-acetylglucosamine)-L-alanyl-D-glutamyl-L-lysyl-D-alanyl-D-alanine Night + UDP Night  (cytosol Night)

1168. glycosyl transferase family 28 protein (R05032_c_Night)
   Undecaprenyl-diphospho-N-acetylmuramoyl-L-alanyl-D-glutamyl-meso-2,6-diaminopimeloyl-D-alanyl-D-alanine Night + UDP-N-acetyl-D-glucosamine Night => Undecaprenyl-diphospho-N-acetylmuramoyl-(N-acetylglucosamine)-L-alanyl-D-glutamyl-meso-2,6-diaminopimeloyl-D-alanyl-D-alanine Night + UDP Night  (cytosol Night)

1169. N-acetylglucosamine-phosphate mutase (R02086_c_Night)
   N-Acetyl-D-glucosamine 6-phosphate Night <=> N-Acetyl-D-glucosamine 1-phosphate Night  (cytosol Night)

1170. DRT101 (DNA-DAMAGE-REPAIR/TOLERATION 101); intramolecular transferase, phosphotransferases (R08193_c_Night)
   N-Acetyl-D-glucosamine 6-phosphate Night <=> N-Acetyl-alpha-D-glucosamine 1-phosphate Night  (cytosol Night)

1171. peptidase M1 family protein (R04951_c_Night)
   R-S-Alanylglycine Night => R-S-Alanine Night + Glycine_c Night  (cytosol Night)

1172. R00513_c_Night
   ATP_c Night + Cytidine Night => ADP_c Night + CMP Night  (cytosol Night)

1173. R00516_c_Night
   Cytidine Night + UTP_c Night => CMP Night + UDP Night  (cytosol Night)

1174. R00962_c_Night
   Cytidine Night + ITP Night => CMP Night + IDP Night  (cytosol Night)

1175. R01548_c_Night
   Cytidine Night + dATP_c Night => CMP Night + dADP Night  (cytosol Night)

1176. R02091_c_Night
   Cytidine Night + dGTP_c Night => CMP Night + dGDP Night  (cytosol Night)

1177. R02096_c_Night
   Cytidine Night + dTTP_c Night => CMP Night + dTDP Night  (cytosol Night)

1178. R02371_c_Night
   Cytidine Night + dCTP_c Night => CMP Night + dCDP Night  (cytosol Night)

1179. R02372_c_Night
   Cytidine Night + dUTP Night => CMP Night + dUDP Night  (cytosol Night)

1180. glutamate decarboxylase 2 (GAD 2) (R00489_c_Night)
   L-Aspartate_c Night => beta-Alanine Night + CO2_c Night  (cytosol Night)

1181. aspartate carabmoyltransferase, chloroplast / aspartate transcarbamylase / ATCase (PYRB) (R01397_c_Night)
   Carbamoyl phosphate Night + L-Aspartate_c Night => N-Carbamoyl-L-aspartate Night + Orthophosphate_c Night  (cytosol Night)

1182. aspartyl-tRNA synthetase, putative / aspartate--tRNA ligase, putative (R03647_c_Night)
   ATP_c Night + L-Aspartate_c Night + tRNA(Asn)_c Night => AMP_c Night + L-Aspartyl-tRNA(Asn)_c Night + Pyrophosphate_c Night  (cytosol Night)

1183. aspartyl-tRNA synthetase, putative / aspartate--tRNA ligase, putative (R05577_c_Night)
   tRNA(Asp) Night + ATP_c Night + L-Aspartate_c Night => L-Aspartyl-tRNA(Asp) Night + AMP_c Night + Pyrophosphate_c Night  (cytosol Night)

1184. ribonucleoside-diphosphate reductase small chain, putative / ribonucleotide reductase, putative (R02019_c_Night)
   GDP Night + Thioredoxin Night => H2O_c Night + Oxidized thioredoxin Night + dGDP Night  (cytosol Night)

1185. phosphoadenosine phosphosulfate reductase (R02021_c_Night)
   3'-Phosphoadenylyl sulfate Night + Thioredoxin Night => Adenosine 3',5'-bisphosphate Night + Oxidized thioredoxin Night + Sulfite Night  (cytosol Night)

1186. dehydrodolichyl diphosphate synthase / DEDOL-PP synthase (DPS) (R06447_c_Night)
   7 Isopentenyl diphosphate Night + trans,trans,cis-Geranylgeranyl diphosphate Night => di-trans,poly-cis-Undecaprenyl diphosphate Night + 7 Pyrophosphate_c Night  (cytosol Night)

1187. UDP-glucose 4-epimerase / UDP-galactose 4-epimerase / Galactowaldenase (R00291_c_Night)
   UDP-glucose Night <=> UDP-D-galactose Night  (cytosol Night)

1188. xyloglucan fucosyltransferase, putative (FUT7) (R04377_c_Night)
   3-D-Glucosyl-1,2-diacylglycerol Night + UDP-glucose Night => Diglucosyl-diacylglycerol Night + UDP Night  (cytosol Night)

1189. UDP-sulfoquinovose synthase / sulfite:UDP-glucose sulfotransferase / sulfolipid biosynthesis protein (SQD1) (R05775_c_Night)
   HSO3- Night + UDP-glucose Night => UDP-6-sulfoquinovose Night + H2O_c Night  (cytosol Night)

1190. UDP-sulfoquinovose:DAG sulfoquinovosyltransferase (sulfolipid synthase) (SQD2) (R06867_c_Night)
   Diacylglycerol Night + UDP-6-sulfoquinovose Night => Sulfoquinovosyldiacylglycerol Night + UDP Night  (cytosol Night)

1191. UDP-glucoronosyl/UDP-glucosyl transferase family protein (R06611_c_Night)
   Kaempferol Night + UDP-glucose Night => Kaempferol 3-O-glucoside Night + UDP Night  (cytosol Night)

1192. cellulose synthase (R02889_c_Night)
   UDP-glucose Night => Cellulose_c Night + UDP Night  (cytosol Night)

1193. UGT76C2 (UDP-glucosyl transferase 76C2); UDP-glycosyltransferase/ transferase, transferring glycosyl groups  [SP:sp:CNGT2_ARATH] (R08075_c_Night)
   Zeatin Night + UDP-glucose Night => trans-Zeatin-7-beta-D-glucoside Night + UDP Night  (cytosol Night)

1194. ATUGT85A1/UGT85A1 (UDP-GLUCOSYL TRANSFERASE 85A1); UDP-glycosyltransferase/ glucuronosyltransferase/ transferase, transferring glycosyl groups / transferase, transferring hexosyl groups  [SP:sp:COGT2_ARATH] (R08076_c_Night)
   Dihydrozeatin Night + UDP-glucose Night => Dihydrozeatin-O-glucoside Night + UDP Night  (cytosol Night)

1195. 3-oxo-5-alpha-steroid 4-dehydrogenase, putative / steroid 5-alpha-reductase, putative (R04547_c_Night)
   3alpha,7alpha-Dihydroxy-5beta-cholestanoyl-CoA Night + FAD Night => 3alpha,7alpha-Dihydroxy-5beta-cholest-24-enoyl-CoA Night + FADH2 Night  (cytosol Night)

1196. 3-oxo-5-alpha-steroid 4-dehydrogenase, putative / steroid 5-alpha-reductase, putative (R04592_c_Night)
   3alpha,7alpha,12alpha-Trihydroxy-5beta-cholestanoyl-CoA Night + FAD Night => 3alpha,7alpha,12alpha-Trihydroxy-5beta-cholest-24-enoyl-CoA Night + FADH2 Night  (cytosol Night)

1197. ACX3 (ACYL-COA OXIDASE 3); acyl-CoA oxidase (R07934_c_Night)
   (6Z,9Z,12Z,15Z,18Z,21Z)-Tetracosahexaenoyl-CoA Night + FAD Night => (2E,6Z,9Z,12Z,15Z,18Z,21Z)-Tetracosahepta-2,6,9,12,15,18,21-enoyl-CoA Night + FADH2 Night  (cytosol Night)

1198. ACX3 (ACYL-COA OXIDASE 3); acyl-CoA oxidase (R07950_c_Night)
   (6Z,9Z,12Z,15Z,18Z)-Tetracosapentaenoyl-CoA Night + FAD Night => (2E,6Z,9Z,12Z,15Z,18Z)-Tetracosahexa-2,6,9,12,15,18-enoyl-CoA Night + FADH2 Night  (cytosol Night)

1199. non enzymatic reaction (RN01_c_Night)
   L-Glutamate 5-semialdehyde Night <=> (S)-1-Pyrroline-5-carboxylate Night  (cytosol Night)

1200. glucose-6-phosphate isomerase, cytosolic (GPI) (phosphoglucose isomerase) (PGI) (phosphohexose isomerase) (PHI) (sp|P34795) (R02739_c_Night)
   alpha-D-Glucose 6-phosphate_c Night <=> beta-D-Glucose 6-phosphate Night  (cytosol Night)

1201. tRNA synthetase class II (G, H, P and S) family protein (R03661_c_Night)
   ATP_c Night + L-Proline Night + tRNA(Pro)_c Night => AMP_c Night + L-Prolyl-tRNA(Pro)_c Night + Pyrophosphate_c Night  (cytosol Night)

1202. malonyl-CoA decarboxylase family protein (R00233_c_Night)
   Malonyl-CoA Night => Acetyl-CoA Night + CO2_c Night  (cytosol Night)

1203. ATP:carbamate phosphotransferase (R01395_c_Night)
   ATP_c Night + Carbamate Night => ADP_c Night + Carbamoyl phosphate Night  (cytosol Night)

1204. pfkB type carbohydrate kinase protein family (R00174_c_Night)
   Pyridoxal Night + ATP_c Night => Pyridoxal phosphate Night + ADP_c Night  (cytosol Night)

1205. thiamin pyrophosphokinase, putative (R00619_c_Night)
   ATP_c Night + Thiamin_c Night => AMP_c Night + Thiamin diphosphate_c Night  (cytosol Night)

1206. mevalonate diphosphate decarboxylase (MVD1) (R01121_c_Night)
   (R)-5-Diphosphomevalonate Night + ATP_c Night => Isopentenyl diphosphate Night + ADP_c Night + CO2_c Night + Orthophosphate_c Night  (cytosol Night)

1207. isopentenyl-diphosphate delta-isomerase II / isopentenyl diphosphate:dimethylallyl diphosphate isomerase II (IPP2) (R01123_c_Night)
   Isopentenyl diphosphate Night <=> Dimethylallyl diphosphate Night  (cytosol Night)

1208. geranylgeranyl pyrophosphate synthase, putative / GGPP synthetase, putative / farnesyltranstransferase, putative (R01658_c_Night)
   Dimethylallyl diphosphate Night + Isopentenyl diphosphate Night => Geranyl diphosphate Night + Pyrophosphate_c Night  (cytosol Night)

1209. geranylgeranyl pyrophosphate synthase, putative / GGPP synthetase, putative / farnesyltranstransferase, putative (R02003_c_Night)
   Geranyl diphosphate Night + Isopentenyl diphosphate Night => Pyrophosphate_c Night + trans,trans-Farnesyl diphosphate Night  (cytosol Night)

1210. farnesyl-diphosphate farnesyltransferase 1 / squalene synthase 1 (SQS1) (R00702_c_Night)
   2 trans,trans-Farnesyl diphosphate Night => Presqualene diphosphate Night + H+_c Night + Pyrophosphate_c Night  (cytosol Night)

1211. geranylgeranyl pyrophosphate synthase, putative / GGPP synthetase, putative / farnesyltranstransferase, putative (R02061_c_Night)
   Isopentenyl diphosphate Night + trans,trans-Farnesyl diphosphate Night => Geranylgeranyl diphosphate Night + Pyrophosphate_c Night  (cytosol Night)

1212. copalyl diphosphate synthase / CPS / ent-kaurene synthetase A (GA1) (R02068_c_Night)
   Geranylgeranyl diphosphate Night => ent-Copalyl diphosphate Night  (cytosol Night)

1213. ent-kaurene synthase / ent-kaurene synthetase B (KS) (GA2) (R05092_c_Night)
   ent-Copalyl diphosphate Night => ent-Kaurene Night + Pyrophosphate_c Night  (cytosol Night)

1214. PSY (PHYTOENE SYNTHASE); geranylgeranyl-diphosphate geranylgeranyltransferase (R07916_c_Night)
   Geranylgeranyl diphosphate Night => Phytoene Night  (cytosol Night)

1215. phytoene dehydrogenase, chloroplast / phytoene desaturase (PDS) (R04786_c_Night)
   Phytoene Night => Hydrogen Night + Phytofluene Night  (cytosol Night)

1216. phytoene dehydrogenase, chloroplast / phytoene desaturase (PDS) (R04787_c_Night)
   Phytofluene Night <=> zeta-Carotene Night  (cytosol Night)

1217. zeta-carotene desaturase (ZDS1) / carotene 7,8-desaturase (R04798_c_Night)
   zeta-Carotene Night => Neurosporene Night + Hydrogen Night  (cytosol Night)

1218. lycopene epsilon cyclase (R06960_c_Night)
   Neurosporene Night => alpha-Zeacarotene Night  (cytosol Night)

1219. zeta-carotene desaturase (ZDS1) / carotene 7,8-desaturase (R06961_c_Night)
   alpha-Zeacarotene Night => delta-Carotene Night  (cytosol Night)

1220. lycopene beta cyclase (LYC) (R06962_c_Night)
   delta-Carotene Night => alpha-Carotene Night  (cytosol Night)

1221. LUT2 (LUTEIN DEFICIENT 2); lycopene epsilon cyclase (R07840_c_Night)
   delta-Carotene Night => epsilon-Carotene Night  (cytosol Night)

1222. terpene synthase/cyclase family protein (R05765_c_Night)
   Geranyl diphosphate Night => (-)-alpha-Pinene Night + Pyrophosphate_c Night  (cytosol Night)

1223. terpene synthase/cyclase family protein (R05766_c_Night)
   Geranyl diphosphate Night => (-)-beta-Pinene Night + Pyrophosphate_c Night  (cytosol Night)

1224. ATIPT6 (Arabidopsis thaliana isopentenyltransferase 6); adenylate dimethylallyltransferase  [SP:tr:Q9C6L1_ARATH] (R08051_c_Night)
   ATP_c Night + Dimethylallyl diphosphate Night => Isopentenyladenosine-5'-triphosphate Night + Pyrophosphate_c Night  (cytosol Night)

1225. CYP735A2 (cytochrome P450, family 735, subfamily A, polypeptide 2); oxygen binding  [SP:tr:Q9ZW95_ARATH] (R08053_c_Night)
   Reduced flavoprotein Night + Isopentenyladenosine-5'-triphosphate Night + Oxygen_c Night => Oxidized flavoprotein Night + trans-Zeatin riboside triphosphate Night + H2O_c Night  (cytosol Night)

1226. shikimate kinase family protein (R01737_c_Night)
   D-Gluconic acid Night + ATP_c Night => 6-Phospho-D-gluconate Night + ADP_c Night  (cytosol Night)

1227. homoserine kinase (HSK) (R01771_c_Night)
   L-Homoserine Night + ATP_c Night => ADP_c Night + O-Phospho-L-homoserine Night  (cytosol Night)

1228. pfkB type carbohydrate kinase protein family (R01909_c_Night)
   Pyridoxine Night + ATP_c Night => Pyridoxine phosphate Night + ADP_c Night  (cytosol Night)

1229. hexokinase, putative (R01961_c_Night)
   D-Glucosamine Night + ATP_c Night => ADP_c Night + D-Glucosamine 6-phosphate Night  (cytosol Night)

1230. mevalonate kinase (R02245_c_Night)
   ATP_c Night + (R)-Mevalonate Night => (R)-5-Phosphomevalonate Night + ADP_c Night  (cytosol Night)

1231. GHMP kinase family protein (R03245_c_Night)
   ATP_c Night + (R)-5-Phosphomevalonate Night => ADP_c Night + (R)-5-Diphosphomevalonate Night  (cytosol Night)

1232. shikimate kinase, putative (R02412_c_Night)
   Shikimate Night + ATP_c Night => Shikimate 3-phosphate Night + ADP_c Night  (cytosol Night)

1233. pfkB type carbohydrate kinase protein family (R02493_c_Night)
   Pyridoxamine Night + ATP_c Night => Pyridoxamine phosphate Night + ADP_c Night  (cytosol Night)

1234. tRNA synthetase class I (W and Y) family protein (R02918_c_Night)
   ATP_c Night + L-Tyrosine Night + tRNA(Tyr)_c Night => AMP_c Night + L-Tyrosyl-tRNA(Tyr)_c Night + Pyrophosphate_c Night  (cytosol Night)

1235. biotin synthase (BioB) (BIO2) (R01078N_c_Night)
   Dethiobiotin Night => Biotin_c Night  (cytosol Night)

1236. Dethiobiotin:sulfur sulfurtransferase (R01078_c_Night)
   Dethiobiotin Night + 2 S-Adenosyl-L-methionine Night => 2 5'-Deoxyadenosine Night + Biotin_c Night + 2 L-Methionine Night  (cytosol Night)

1237. xyloglucan fucosyltransferase, putative (FUT7) (R00890_c_Night)
   GDP-mannose Night => GDP Night  (cytosol Night)

1238. GME (GDP-D-MANNOSE 3',5'-EPIMERASE), GDP-mannose 3,5-epimerase, NAD binding , catalytic (R00889_c_Night)
   GDP-mannose Night <=> GDP-L-galactose Night  (cytosol Night)

1239. GME (GDP-D-MANNOSE 3',5'-EPIMERASE); GDP-mannose 3,5-epimerase/ NAD binding / catalytic (R07673_c_Night)
   GDP-L-gulose Night <=> GDP-L-galactose Night  (cytosol Night)

1240. GME (GDP-D-MANNOSE 3',5'-EPIMERASE); GDP-mannose 3,5-epimerase/ NAD binding / catalytic (R07672_c_Night)
   GDP-mannose Night <=> GDP-L-gulose Night  (cytosol Night)

1241. adenosylmethionine decarboxylase family protein (R00178_c_Night)
   S-Adenosyl-L-methionine Night => S-Adenosylmethioninamine Night + CO2_c Night  (cytosol Night)

1242. spermidine synthase 1 (SPDSYN1) / putrescine aminopropyltransferase 1 (R01920_c_Night)
   Putrescine Night + S-Adenosylmethioninamine Night => Spermidine Night + 5'-Methylthioadenosine Night  (cytosol Night)

1243. spermidine synthase 1 (SPDSYN1) / putrescine aminopropyltransferase 1 (R02869_c_Night)
   S-Adenosylmethioninamine Night + Spermidine Night <=> Spermine Night + 5'-Methylthioadenosine Night  (cytosol Night)

1244. SPDS1 (SPERMIDINE SYNTHASE 1) (R08359_c_Night)
   Cadaverine Night + S-Adenosylmethioninamine Night => Aminopropylcadaverine Night + 5'-Methylthioadenosine Night  (cytosol Night)

1245. 1-aminocyclopropane-1-carboxylate synthase 2 / ACC synthase 2 (ACS2) (ACC1) (R00179_c_Night)
   S-Adenosyl-L-methionine Night => 1-Aminocyclopropane-1-carboxylate Night + 5'-Methylthioadenosine Night  (cytosol Night)

1246. steroid sulfotransferase, putative (R02435_c_Night)
   2-Aminoacrylate Night + 3'-Phosphoadenylyl sulfate Night => Adenosine 3',5'-bisphosphate Night + L-Cysteate Night  (cytosol Night)

1247. glutamate decarboxylase 2 (GAD 2) (R01682_c_Night)
   L-Cysteate Night => Taurine Night + CO2_c Night  (cytosol Night)

1248. gamma-glutamyltranspeptidase family protein (R01687_c_Night)
   (5-L-Glutamyl)-peptide Night + Taurine Night => 5-L-Glutamyl-taurine Night + Peptide Night  (cytosol Night)

1249. pyridoxal-5'-phosphate-dependent enzyme, beta family protein (R03132_c_Night)
   O-Acetyl-L-serine Night + Thiosulfate Night => S-Sulfo-L-cysteine Night + Acetate_c Night  (cytosol Night)

1250. pyridoxal-5'-phosphate-dependent enzyme, beta family protein (R03601_c_Night)
   O-Acetyl-L-serine Night + Selenide Night => Selenocysteine Night + Acetate_c Night  (cytosol Night)

1251. cystathionine gamma-synthase, chloroplast / O-succinylhomoserine (Thiol)-lyase (CGS) (R04944_c_Night)
   O-Phosphorylhomoserine Night + Selenocysteine Night => Orthophosphate_c Night + Selenocystathionine Night  (cytosol Night)

1252. cystathionine gamma-synthase, chloroplast / O-succinylhomoserine (Thiol)-lyase (CGS) (R04945_c_Night)
   O-Acetylhomoserine Night + Selenocysteine Night => Acetate_c Night + Selenocystathionine Night  (cytosol Night)

1253. cystathionine gamma-synthase, chloroplast / O-succinylhomoserine (Thiol)-lyase (CGS) (R04946_c_Night)
   O-Succinylhomoserine Night + Selenocysteine Night => Selenocystathionine Night + Succinate_c Night  (cytosol Night)

1254. glutamine-tRNA ligase, putative / glutaminyl-tRNA synthetase, putative / GlnRS, putative (R03652N_c_Night)
   ATP_c Night + L-Glutamine_c Night + tRNA(Gln)_c Night => AMP_c Night + Glutaminyl-tRNA(Gln)_c Night + Pyrophosphate_c Night  (cytosol Night)

1255. acetyl-CoA C-acyltransferase, putative / 3-ketoacyl-CoA thiolase, putative (R00238_x_Night)
   2 Acetyl-CoA Night <=> Acetoacetyl-CoA Night + CoA_x Night  (peroxisome Night)

1256. 3-hydroxyacyl-CoA dehydrogenase (R01975_x_Night)
   NAD+_x Night + (S)-3-Hydroxybutanoyl-CoA Night <=> Acetoacetyl-CoA Night + NADH_x Night  (peroxisome Night)

1257. malate dehydrogenase, glyoxysomal, putative (R00342_x_Night)
   NAD+_x Night + (S)-Malate_x Night <=> H+_x Night + NADH_x Night + Oxaloacetate_x Night  (peroxisome Night)

1258. formate dehydrogenase (FDH) (R00519_x_Night)
   Formate Night + NAD+_x Night <=> CO2 Night + H+_x Night + NADH_x Night  (peroxisome Night)

1259. hydroxypyruvate reductase (R01388_x_Night)
   D-Glycerate_x Night + NAD+_x Night <=> H+_x Night + Hydroxypyruvate Night + NADH_x Night  (peroxisome Night)

1260. 3-hydroxyacyl-CoA dehydrogenase (R04737_x_Night)
   NAD+_x Night + (S)-3-Hydroxyhexadecanoyl-CoA Night <=> 3-Oxopalmitoyl-CoA Night + NADH_x Night  (peroxisome Night)

1261. acetyl-CoA C-acyltransferase, putative / 3-ketoacyl-CoA thiolase, putative (R03991_x_Night)
   Acetyl-CoA Night + Tetradecanoyl-CoA Night <=> 3-Oxopalmitoyl-CoA Night + CoA_x Night  (peroxisome Night)

1262. acetyl-CoA C-acyltransferase, putative / 3-ketoacyl-CoA thiolase, putative (R01177_x_Night)
   Acetyl-CoA Night + Butanoyl-CoA Night <=> 3-Oxohexanoyl-CoA Night + CoA_x Night  (peroxisome Night)

1263. 3-hydroxyacyl-CoA dehydrogenase (R04748_x_Night)
   NAD+_x Night + (S)-Hydroxyhexanoyl-CoA Night <=> 3-Oxohexanoyl-CoA Night + NADH_x Night  (peroxisome Night)

1264. 3-hydroxyacyl-CoA dehydrogenase (R04739_x_Night)
   NAD+_x Night + (S)-3-Hydroxytetradecanoyl-CoA Night <=> 3-Oxotetradecanoyl-CoA Night + NADH_x Night  (peroxisome Night)

1265. acetyl-CoA C-acyltransferase, putative / 3-ketoacyl-CoA thiolase, putative (R03858_x_Night)
   Acetyl-CoA Night + Lauroyl-CoA Night <=> 3-Oxotetradecanoyl-CoA Night + CoA_x Night  (peroxisome Night)

1266. long-chain-fatty-acid--CoA ligase / long-chain acyl-CoA synthetase (LACS6) (R01280_x_Night)
   ATP_x Night + CoA_x Night + Hexadecanoic acid_x Night <=> AMP_x Night + Palmitoyl-CoA Night + Pyrophosphate_x Night  (peroxisome Night)

1267. acyl-CoA oxidase (R01279_x_Night)
   Palmitoyl-CoA Night + Oxygen_x Night => trans-Hexadec-2-enoyl-CoA Night + H2O2_x Night  (peroxisome Night)

1268. CAT3 (R00009_x_Night)
   2 H2O2_x Night => 2 H2O_x Night + Oxygen_x Night  (peroxisome Night)

1269. citrate synthase, glyoxysomal, putative (R00351_x_Night)
   Acetyl-CoA Night + H2O_x Night + Oxaloacetate_x Night => Citrate_x Night + CoA_x Night  (peroxisome Night)

1270. aconitate hydratase, cytoplasmic, putative / citrate hydro-lyase/aconitase, putative (R01325_x_Night)
   Citrate_x Night <=> cis-Aconitate Night + H2O_x Night  (peroxisome Night)

1271. malate synthase, putative (R00472_x_Night)
   Glyoxylate Night + Acetyl-CoA Night + H2O_x Night => CoA_x Night + (S)-Malate_x Night  (peroxisome Night)

1272. acetyl-CoA C-acyltransferase, putative / 3-ketoacyl-CoA thiolase, putative (R03778_x_Night)
   Acetyl-CoA Night + Octanoyl-CoA Night <=> 3-Oxodecanoyl-CoA Night + CoA_x Night  (peroxisome Night)

1273. 3-hydroxyacyl-CoA dehydrogenase (R04743_x_Night)
   NAD+_x Night + (S)-Hydroxydecanoyl-CoA Night <=> 3-Oxodecanoyl-CoA Night + NADH_x Night  (peroxisome Night)